Path2Models BMID000000141751: Tetracycline biosynthesis
Organism: Propionibacterium acnes (strain SK137)
1 reaction and 1 gene.
The model assigns no subsystems; reactions are grouped by the KEGG pathway of their KEGG reaction, so a group may be only a fragment of its pathway. Arrows are two-way because the pipeline did not curate directions.

1. Acetyl-CoA:carbon-dioxide ligase (ADP-forming), EC 6.4.1.2
   H(+) + malonyl-CoA(5-) + ADP + phosphate <-> acetyl-CoA(4-) + ATP + bicarbonate  (intracellular)
   Genes: HMPREF0675_4772